One subsystem of Model Exported from COBRA Toolbox (emilpaulitz/PCM), a genome-scale metabolic model of an organism or community that the file does not name: 5926 reactions and 125 genes (part 207 of 223).

reaction | equation | compartment | EC | gene rule | PMID
photosystem II | 2 H2O, water [chloroplast] + 4 H+, proton [chloroplast] + 4 Photon [chloroplast] + 2 Plastoquinone-9 [chloroplast] + 0.00847227 prot_G00024 [chloroplast] + 0.00585607 prot_G00137 [chloroplast] + 0.00852701 prot_G00232 [chloroplast] + 0.0043989 prot_G00284 [chloroplast] + 0.00411388 prot_G00503 [chloroplast] + 0.00354605 prot_G00579 [chloroplast] + 0.00334461 prot_G00816 [chloroplast] + 0.00721216 prot_G01079 [chloroplast] + 0.0106338 prot_G01365 [chloroplast] + 0.0033811 prot_G01664 [chloroplast] + 0.0266649 prot_G01698 [chloroplast] + 0.0118793 prot_G01706 [chloroplast] + 0.0170967 prot_G01717 [chloroplast] + 0.0144323 prot_P56761 [chloroplast] + 0.00342562 prot_P56779 [chloroplast] + 0.00150243 prot_P56781 [chloroplast] + 0.0025454 prot_P56782 [chloroplast] + 0.00239724 prot_P56790 [chloroplast] + 0.00163125 prot_P60129 [chloroplast] + 0.00139477 prot_P61839 [chloroplast] + 0.00161446 prot_P62095 [chloroplast] + 0.00152104 prot_P62100 [chloroplast] + 0.00138054 prot_P62109 [chloroplast] + 0.00172321 prot_P62113 [chloroplast] => O2, oxygen [chloroplast] + 4 H+, proton [thylakoidLumen] + 2 Plastoquinol-9 [chloroplast] | several | 1.10.3.9 | ATTanz_1_CG10190 and ATTanz_1_CG10540 and ATTanz_1_CG11150 and ATTanz_1_CG11260 and ATTanz_1_1G15490 and ATTanz_1_1G42390 and ATTanz_1_1G59910 and ATTanz_1_1G70640 and ATTanz_1_2G14190 and ATTanz_1_2G29960 and ATTanz_1_3G30260 and ATTanz_1_4G28350 and ATTanz_1_5G66040 and AtCg00070 and AtCg00080 and AtCg00220 and AtCg00270 and AtCg00300 and AtCg00550 and AtCg00560 and AtCg00570 and AtCg00580 and AtCg00690 and AtCg00700 | -
photosystem II | 2 H2O, water [chloroplast] + 4 H+, proton [chloroplast] + 4 Photon [chloroplast] + 2 Plastoquinone-9 [chloroplast] + 0.00847227 prot_G00024 [chloroplast] + 0.00585607 prot_G00137 [chloroplast] + 0.00852701 prot_G00232 [chloroplast] + 0.0043989 prot_G00284 [chloroplast] + 0.00411388 prot_G00503 [chloroplast] + 0.00354605 prot_G00579 [chloroplast] + 0.00334461 prot_G00816 [chloroplast] + 0.00721216 prot_G01079 [chloroplast] + 0.0106338 prot_G01365 [chloroplast] + 0.0118793 prot_G01575 [chloroplast] + 0.0033811 prot_G01636 [chloroplast] + 0.0266649 prot_G01698 [chloroplast] + 0.0170967 prot_G01731 [chloroplast] + 0.0144323 prot_P56761 [chloroplast] + 0.00342562 prot_P56779 [chloroplast] + 0.00150243 prot_P56781 [chloroplast] + 0.0025454 prot_P56782 [chloroplast] + 0.00239724 prot_P56790 [chloroplast] + 0.00163125 prot_P60129 [chloroplast] + 0.00139477 prot_P61839 [chloroplast] + 0.00161446 prot_P62095 [chloroplast] + 0.00152104 prot_P62100 [chloroplast] + 0.00138054 prot_P62109 [chloroplast] + 0.00172321 prot_P62113 [chloroplast] => O2, oxygen [chloroplast] + 4 H+, proton [thylakoidLumen] + 2 Plastoquinol-9 [chloroplast] | several | 1.10.3.9 | ATTanz_1_CG10110 and ATTanz_1_CG10540 and ATTanz_1_CG11040 and ATTanz_1_CG11450 and ATTanz_1_1G15490 and ATTanz_1_1G42390 and ATTanz_1_1G59910 and ATTanz_1_1G70640 and ATTanz_1_2G14190 and ATTanz_1_2G29960 and ATTanz_1_3G30260 and ATTanz_1_4G28350 and ATTanz_1_5G66040 and AtCg00070 and AtCg00080 and AtCg00220 and AtCg00270 and AtCg00300 and AtCg00550 and AtCg00560 and AtCg00570 and AtCg00580 and AtCg00690 and AtCg00700 | -
photosystem II | 2 H2O, water [chloroplast] + 4 H+, proton [chloroplast] + 4 Photon [chloroplast] + 2 Plastoquinone-9 [chloroplast] + 0.00847227 prot_G00024 [chloroplast] + 0.00585607 prot_G00137 [chloroplast] + 0.00852701 prot_G00232 [chloroplast] + 0.0043989 prot_G00284 [chloroplast] + 0.00411388 prot_G00503 [chloroplast] + 0.00354605 prot_G00579 [chloroplast] + 0.00334461 prot_G00816 [chloroplast] + 0.00721216 prot_G01079 [chloroplast] + 0.0106338 prot_G01365 [chloroplast] + 0.0118793 prot_G01575 [chloroplast] + 0.0170967 prot_G01601 [chloroplast] + 0.0266649 prot_G01698 [chloroplast] + 0.0033811 prot_G01722 [chloroplast] + 0.0144323 prot_P56761 [chloroplast] + 0.00342562 prot_P56779 [chloroplast] + 0.00150243 prot_P56781 [chloroplast] + 0.0025454 prot_P56782 [chloroplast] + 0.00239724 prot_P56790 [chloroplast] + 0.00163125 prot_P60129 [chloroplast] + 0.00139477 prot_P61839 [chloroplast] + 0.00161446 prot_P62095 [chloroplast] + 0.00152104 prot_P62100 [chloroplast] + 0.00138054 prot_P62109 [chloroplast] + 0.00172321 prot_P62113 [chloroplast] => O2, oxygen [chloroplast] + 4 H+, proton [thylakoidLumen] + 2 Plastoquinol-9 [chloroplast] | several | 1.10.3.9 | ATTanz_1_CG10110 and ATTanz_1_CG10540 and ATTanz_1_CG11030 and ATTanz_1_CG11460 and ATTanz_1_1G15490 and ATTanz_1_1G42390 and ATTanz_1_1G59910 and ATTanz_1_1G70640 and ATTanz_1_2G14190 and ATTanz_1_2G29960 and ATTanz_1_3G30260 and ATTanz_1_4G28350 and ATTanz_1_5G66040 and AtCg00070 and AtCg00080 and AtCg00220 and AtCg00270 and AtCg00300 and AtCg00550 and AtCg00560 and AtCg00570 and AtCg00580 and AtCg00690 and AtCg00700 | -
photosystem II | 2 H2O, water [chloroplast] + 4 H+, proton [chloroplast] + 4 Photon [chloroplast] + 2 Plastoquinone-9 [chloroplast] + 0.00847227 prot_G00024 [chloroplast] + 0.00585607 prot_G00137 [chloroplast] + 0.00852701 prot_G00232 [chloroplast] + 0.0043989 prot_G00284 [chloroplast] + 0.00411388 prot_G00503 [chloroplast] + 0.00354605 prot_G00579 [chloroplast] + 0.00334461 prot_G00816 [chloroplast] + 0.00721216 prot_G01079 [chloroplast] + 0.0106338 prot_G01365 [chloroplast] + 0.0033811 prot_G01664 [chloroplast] + 0.0118793 prot_G01761 [chloroplast] + 0.0167511 prot_G01767 [chloroplast] + 0.014829 prot_G01779 [chloroplast] + 0.0144323 prot_P56761 [chloroplast] + 0.00342562 prot_P56779 [chloroplast] + 0.00150243 prot_P56781 [chloroplast] + 0.0025454 prot_P56782 [chloroplast] + 0.00239724 prot_P56790 [chloroplast] + 0.00163125 prot_P60129 [chloroplast] + 0.00139477 prot_P61839 [chloroplast] + 0.00161446 prot_P62095 [chloroplast] + 0.00152104 prot_P62100 [chloroplast] + 0.00138054 prot_P62109 [chloroplast] + 0.00172321 prot_P62113 [chloroplast] => O2, oxygen [chloroplast] + 4 H+, proton [thylakoidLumen] + 2 Plastoquinol-9 [chloroplast] | several | 1.10.3.9 | ATTanz_1_CG10430 and ATTanz_1_CG11260 and ATTanz_1_CG11350 and ATTanz_1_CG12230 and ATTanz_1_1G15490 and ATTanz_1_1G42390 and ATTanz_1_1G59910 and ATTanz_1_1G70640 and ATTanz_1_2G14190 and ATTanz_1_2G29960 and ATTanz_1_3G30260 and ATTanz_1_4G28350 and ATTanz_1_5G66040 and AtCg00070 and AtCg00080 and AtCg00220 and AtCg00270 and AtCg00300 and AtCg00550 and AtCg00560 and AtCg00570 and AtCg00580 and AtCg00690 and AtCg00700 | -
photosystem II | 2 H2O, water [chloroplast] + 4 H+, proton [chloroplast] + 4 Photon [chloroplast] + 2 Plastoquinone-9 [chloroplast] + 0.00847227 prot_G00024 [chloroplast] + 0.00585607 prot_G00137 [chloroplast] + 0.00852701 prot_G00232 [chloroplast] + 0.0043989 prot_G00284 [chloroplast] + 0.00411388 prot_G00503 [chloroplast] + 0.00354605 prot_G00579 [chloroplast] + 0.00334461 prot_G00816 [chloroplast] + 0.00721216 prot_G01079 [chloroplast] + 0.0106338 prot_G01365 [chloroplast] + 0.0118793 prot_G01575 [chloroplast] + 0.0170967 prot_G01601 [chloroplast] + 0.0033811 prot_G01684 [chloroplast] + 0.014829 prot_G01779 [chloroplast] + 0.0144323 prot_P56761 [chloroplast] + 0.00342562 prot_P56779 [chloroplast] + 0.00150243 prot_P56781 [chloroplast] + 0.0025454 prot_P56782 [chloroplast] + 0.00239724 prot_P56790 [chloroplast] + 0.00163125 prot_P60129 [chloroplast] + 0.00139477 prot_P61839 [chloroplast] + 0.00161446 prot_P62095 [chloroplast] + 0.00152104 prot_P62100 [chloroplast] + 0.00138054 prot_P62109 [chloroplast] + 0.00172321 prot_P62113 [chloroplast] => O2, oxygen [chloroplast] + 4 H+, proton [thylakoidLumen] + 2 Plastoquinol-9 [chloroplast] | several | 1.10.3.9 | ATTanz_1_CG10110 and ATTanz_1_CG10430 and ATTanz_1_CG11030 and ATTanz_1_CG11570 and ATTanz_1_1G15490 and ATTanz_1_1G42390 and ATTanz_1_1G59910 and ATTanz_1_1G70640 and ATTanz_1_2G14190 and ATTanz_1_2G29960 and ATTanz_1_3G30260 and ATTanz_1_4G28350 and ATTanz_1_5G66040 and AtCg00070 and AtCg00080 and AtCg00220 and AtCg00270 and AtCg00300 and AtCg00550 and AtCg00560 and AtCg00570 and AtCg00580 and AtCg00690 and AtCg00700 | -
photosystem II | 2 H2O, water [chloroplast] + 4 H+, proton [chloroplast] + 4 Photon [chloroplast] + 2 Plastoquinone-9 [chloroplast] + 0.00847227 prot_G00024 [chloroplast] + 0.00585607 prot_G00137 [chloroplast] + 0.00852701 prot_G00232 [chloroplast] + 0.0043989 prot_G00284 [chloroplast] + 0.00411388 prot_G00503 [chloroplast] + 0.00354605 prot_G00579 [chloroplast] + 0.00334461 prot_G00816 [chloroplast] + 0.00721216 prot_G01079 [chloroplast] + 0.0106338 prot_G01365 [chloroplast] + 0.0033811 prot_G01664 [chloroplast] + 0.0170967 prot_G01673 [chloroplast] + 0.0266649 prot_G01696 [chloroplast] + 0.0118793 prot_G01726 [chloroplast] + 0.0144323 prot_P56761 [chloroplast] + 0.00342562 prot_P56779 [chloroplast] + 0.00150243 prot_P56781 [chloroplast] + 0.0025454 prot_P56782 [chloroplast] + 0.00239724 prot_P56790 [chloroplast] + 0.00163125 prot_P60129 [chloroplast] + 0.00139477 prot_P61839 [chloroplast] + 0.00161446 prot_P62095 [chloroplast] + 0.00152104 prot_P62100 [chloroplast] + 0.00138054 prot_P62109 [chloroplast] + 0.00172321 prot_P62113 [chloroplast] => O2, oxygen [chloroplast] + 4 H+, proton [thylakoidLumen] + 2 Plastoquinol-9 [chloroplast] | several | 1.10.3.9 | ATTanz_1_CG10040 and ATTanz_1_CG10590 and ATTanz_1_CG11250 and ATTanz_1_CG11260 and ATTanz_1_1G15490 and ATTanz_1_1G42390 and ATTanz_1_1G59910 and ATTanz_1_1G70640 and ATTanz_1_2G14190 and ATTanz_1_2G29960 and ATTanz_1_3G30260 and ATTanz_1_4G28350 and ATTanz_1_5G66040 and AtCg00070 and AtCg00080 and AtCg00220 and AtCg00270 and AtCg00300 and AtCg00550 and AtCg00560 and AtCg00570 and AtCg00580 and AtCg00690 and AtCg00700 | -
photosystem II | 2 H2O, water [chloroplast] + 4 H+, proton [chloroplast] + 4 Photon [chloroplast] + 2 Plastoquinone-9 [chloroplast] + 0.00847227 prot_G00024 [chloroplast] + 0.00585607 prot_G00137 [chloroplast] + 0.00852701 prot_G00232 [chloroplast] + 0.0043989 prot_G00284 [chloroplast] + 0.00411388 prot_G00503 [chloroplast] + 0.00354605 prot_G00579 [chloroplast] + 0.00334461 prot_G00816 [chloroplast] + 0.00721216 prot_G01079 [chloroplast] + 0.0106338 prot_G01365 [chloroplast] + 0.0266649 prot_G01696 [chloroplast] + 0.0118793 prot_G01726 [chloroplast] + 0.0033811 prot_G01740 [chloroplast] + 0.0167511 prot_G01767 [chloroplast] + 0.0144323 prot_P56761 [chloroplast] + 0.00342562 prot_P56779 [chloroplast] + 0.00150243 prot_P56781 [chloroplast] + 0.0025454 prot_P56782 [chloroplast] + 0.00239724 prot_P56790 [chloroplast] + 0.00163125 prot_P60129 [chloroplast] + 0.00139477 prot_P61839 [chloroplast] + 0.00161446 prot_P62095 [chloroplast] + 0.00152104 prot_P62100 [chloroplast] + 0.00138054 prot_P62109 [chloroplast] + 0.00172321 prot_P62113 [chloroplast] => O2, oxygen [chloroplast] + 4 H+, proton [thylakoidLumen] + 2 Plastoquinol-9 [chloroplast] | several | 1.10.3.9 | ATTanz_1_CG10040 and ATTanz_1_CG10590 and ATTanz_1_CG11160 and ATTanz_1_CG11350 and ATTanz_1_1G15490 and ATTanz_1_1G42390 and ATTanz_1_1G59910 and ATTanz_1_1G70640 and ATTanz_1_2G14190 and ATTanz_1_2G29960 and ATTanz_1_3G30260 and ATTanz_1_4G28350 and ATTanz_1_5G66040 and AtCg00070 and AtCg00080 and AtCg00220 and AtCg00270 and AtCg00300 and AtCg00550 and AtCg00560 and AtCg00570 and AtCg00580 and AtCg00690 and AtCg00700 | -
photosystem II | 2 H2O, water [chloroplast] + 4 H+, proton [chloroplast] + 4 Photon [chloroplast] + 2 Plastoquinone-9 [chloroplast] + 0.00847227 prot_G00024 [chloroplast] + 0.00585607 prot_G00137 [chloroplast] + 0.00852701 prot_G00232 [chloroplast] + 0.0043989 prot_G00284 [chloroplast] + 0.00411388 prot_G00503 [chloroplast] + 0.00354605 prot_G00579 [chloroplast] + 0.00334461 prot_G00816 [chloroplast] + 0.00721216 prot_G01079 [chloroplast] + 0.0106338 prot_G01365 [chloroplast] + 0.0266649 prot_G01696 [chloroplast] + 0.0170967 prot_G01717 [chloroplast] + 0.0118793 prot_G01726 [chloroplast] + 0.0033811 prot_G01765 [chloroplast] + 0.0144323 prot_P56761 [chloroplast] + 0.00342562 prot_P56779 [chloroplast] + 0.00150243 prot_P56781 [chloroplast] + 0.0025454 prot_P56782 [chloroplast] + 0.00239724 prot_P56790 [chloroplast] + 0.00163125 prot_P60129 [chloroplast] + 0.00139477 prot_P61839 [chloroplast] + 0.00161446 prot_P62095 [chloroplast] + 0.00152104 prot_P62100 [chloroplast] + 0.00138054 prot_P62109 [chloroplast] + 0.00172321 prot_P62113 [chloroplast] => O2, oxygen [chloroplast] + 4 H+, proton [thylakoidLumen] + 2 Plastoquinol-9 [chloroplast] | several | 1.10.3.9 | ATTanz_1_CG10040 and ATTanz_1_CG10590 and ATTanz_1_CG11150 and ATTanz_1_CG11360 and ATTanz_1_1G15490 and ATTanz_1_1G42390 and ATTanz_1_1G59910 and ATTanz_1_1G70640 and ATTanz_1_2G14190 and ATTanz_1_2G29960 and ATTanz_1_3G30260 and ATTanz_1_4G28350 and ATTanz_1_5G66040 and AtCg00070 and AtCg00080 and AtCg00220 and AtCg00270 and AtCg00300 and AtCg00550 and AtCg00560 and AtCg00570 and AtCg00580 and AtCg00690 and AtCg00700 | -
photosystem II | 2 H2O, water [chloroplast] + 4 H+, proton [chloroplast] + 4 Photon [chloroplast] + 2 Plastoquinone-9 [chloroplast] + 0.00847227 prot_G00024 [chloroplast] + 0.00585607 prot_G00137 [chloroplast] + 0.00852701 prot_G00232 [chloroplast] + 0.0043989 prot_G00284 [chloroplast] + 0.00411388 prot_G00503 [chloroplast] + 0.00354605 prot_G00579 [chloroplast] + 0.00334461 prot_G00816 [chloroplast] + 0.00721216 prot_G01079 [chloroplast] + 0.0106338 prot_G01365 [chloroplast] + 0.0170967 prot_G01601 [chloroplast] + 0.0266649 prot_G01619 [chloroplast] + 0.0033811 prot_G01684 [chloroplast] + 0.0118793 prot_G01726 [chloroplast] + 0.0144323 prot_P56761 [chloroplast] + 0.00342562 prot_P56779 [chloroplast] + 0.00150243 prot_P56781 [chloroplast] + 0.0025454 prot_P56782 [chloroplast] + 0.00239724 prot_P56790 [chloroplast] + 0.00163125 prot_P60129 [chloroplast] + 0.00139477 prot_P61839 [chloroplast] + 0.00161446 prot_P62095 [chloroplast] + 0.00152104 prot_P62100 [chloroplast] + 0.00138054 prot_P62109 [chloroplast] + 0.00172321 prot_P62113 [chloroplast] => O2, oxygen [chloroplast] + 4 H+, proton [thylakoidLumen] + 2 Plastoquinol-9 [chloroplast] | several | 1.10.3.9 | ATTanz_1_CG10040 and ATTanz_1_CG10500 and ATTanz_1_CG11030 and ATTanz_1_CG11570 and ATTanz_1_1G15490 and ATTanz_1_1G42390 and ATTanz_1_1G59910 and ATTanz_1_1G70640 and ATTanz_1_2G14190 and ATTanz_1_2G29960 and ATTanz_1_3G30260 and ATTanz_1_4G28350 and ATTanz_1_5G66040 and AtCg00070 and AtCg00080 and AtCg00220 and AtCg00270 and AtCg00300 and AtCg00550 and AtCg00560 and AtCg00570 and AtCg00580 and AtCg00690 and AtCg00700 | -
photosystem II | 2 H2O, water [chloroplast] + 4 H+, proton [chloroplast] + 4 Photon [chloroplast] + 2 Plastoquinone-9 [chloroplast] + 0.00847227 prot_G00024 [chloroplast] + 0.00585607 prot_G00137 [chloroplast] + 0.00852701 prot_G00232 [chloroplast] + 0.0043989 prot_G00284 [chloroplast] + 0.00411388 prot_G00503 [chloroplast] + 0.00354605 prot_G00579 [chloroplast] + 0.00334461 prot_G00816 [chloroplast] + 0.00721216 prot_G01079 [chloroplast] + 0.0106338 prot_G01365 [chloroplast] + 0.0118793 prot_G01589 [chloroplast] + 0.0033811 prot_G01636 [chloroplast] + 0.0170967 prot_G01673 [chloroplast] + 0.0266649 prot_G01698 [chloroplast] + 0.0144323 prot_P56761 [chloroplast] + 0.00342562 prot_P56779 [chloroplast] + 0.00150243 prot_P56781 [chloroplast] + 0.0025454 prot_P56782 [chloroplast] + 0.00239724 prot_P56790 [chloroplast] + 0.00163125 prot_P60129 [chloroplast] + 0.00139477 prot_P61839 [chloroplast] + 0.00161446 prot_P62095 [chloroplast] + 0.00152104 prot_P62100 [chloroplast] + 0.00138054 prot_P62109 [chloroplast] + 0.00172321 prot_P62113 [chloroplast] => O2, oxygen [chloroplast] + 4 H+, proton [thylakoidLumen] + 2 Plastoquinol-9 [chloroplast] | several | 1.10.3.9 | ATTanz_1_CG10300 and ATTanz_1_CG10540 and ATTanz_1_CG11040 and ATTanz_1_CG11250 and ATTanz_1_1G15490 and ATTanz_1_1G42390 and ATTanz_1_1G59910 and ATTanz_1_1G70640 and ATTanz_1_2G14190 and ATTanz_1_2G29960 and ATTanz_1_3G30260 and ATTanz_1_4G28350 and ATTanz_1_5G66040 and AtCg00070 and AtCg00080 and AtCg00220 and AtCg00270 and AtCg00300 and AtCg00550 and AtCg00560 and AtCg00570 and AtCg00580 and AtCg00690 and AtCg00700 | -
photosystem II | 2 H2O, water [chloroplast] + 4 H+, proton [chloroplast] + 4 Photon [chloroplast] + 2 Plastoquinone-9 [chloroplast] + 0.00847227 prot_G00024 [chloroplast] + 0.00585607 prot_G00137 [chloroplast] + 0.00852701 prot_G00232 [chloroplast] + 0.0043989 prot_G00284 [chloroplast] + 0.00411388 prot_G00503 [chloroplast] + 0.00354605 prot_G00579 [chloroplast] + 0.00334461 prot_G00816 [chloroplast] + 0.00721216 prot_G01079 [chloroplast] + 0.0106338 prot_G01365 [chloroplast] + 0.0118793 prot_G01589 [chloroplast] + 0.0170967 prot_G01601 [chloroplast] + 0.0033811 prot_G01664 [chloroplast] + 0.0266649 prot_G01698 [chloroplast] + 0.0144323 prot_P56761 [chloroplast] + 0.00342562 prot_P56779 [chloroplast] + 0.00150243 prot_P56781 [chloroplast] + 0.0025454 prot_P56782 [chloroplast] + 0.00239724 prot_P56790 [chloroplast] + 0.00163125 prot_P60129 [chloroplast] + 0.00139477 prot_P61839 [chloroplast] + 0.00161446 prot_P62095 [chloroplast] + 0.00152104 prot_P62100 [chloroplast] + 0.00138054 prot_P62109 [chloroplast] + 0.00172321 prot_P62113 [chloroplast] => O2, oxygen [chloroplast] + 4 H+, proton [thylakoidLumen] + 2 Plastoquinol-9 [chloroplast] | several | 1.10.3.9 | ATTanz_1_CG10300 and ATTanz_1_CG10540 and ATTanz_1_CG11030 and ATTanz_1_CG11260 and ATTanz_1_1G15490 and ATTanz_1_1G42390 and ATTanz_1_1G59910 and ATTanz_1_1G70640 and ATTanz_1_2G14190 and ATTanz_1_2G29960 and ATTanz_1_3G30260 and ATTanz_1_4G28350 and ATTanz_1_5G66040 and AtCg00070 and AtCg00080 and AtCg00220 and AtCg00270 and AtCg00300 and AtCg00550 and AtCg00560 and AtCg00570 and AtCg00580 and AtCg00690 and AtCg00700 | -
photosystem II | 2 H2O, water [chloroplast] + 4 H+, proton [chloroplast] + 4 Photon [chloroplast] + 2 Plastoquinone-9 [chloroplast] + 0.00847227 prot_G00024 [chloroplast] + 0.00585607 prot_G00137 [chloroplast] + 0.00852701 prot_G00232 [chloroplast] + 0.0043989 prot_G00284 [chloroplast] + 0.00411388 prot_G00503 [chloroplast] + 0.00354605 prot_G00579 [chloroplast] + 0.00334461 prot_G00816 [chloroplast] + 0.00721216 prot_G01079 [chloroplast] + 0.0106338 prot_G01365 [chloroplast] + 0.0033811 prot_G01568 [chloroplast] + 0.0118793 prot_G01589 [chloroplast] + 0.0266649 prot_G01698 [chloroplast] + 0.0167511 prot_G01767 [chloroplast] + 0.0144323 prot_P56761 [chloroplast] + 0.00342562 prot_P56779 [chloroplast] + 0.00150243 prot_P56781 [chloroplast] + 0.0025454 prot_P56782 [chloroplast] + 0.00239724 prot_P56790 [chloroplast] + 0.00163125 prot_P60129 [chloroplast] + 0.00139477 prot_P61839 [chloroplast] + 0.00161446 prot_P62095 [chloroplast] + 0.00152104 prot_P62100 [chloroplast] + 0.00138054 prot_P62109 [chloroplast] + 0.00172321 prot_P62113 [chloroplast] => O2, oxygen [chloroplast] + 4 H+, proton [thylakoidLumen] + 2 Plastoquinol-9 [chloroplast] | several | 1.10.3.9 | ATTanz_1_CG10300 and ATTanz_1_CG10540 and ATTanz_1_CG10940 and ATTanz_1_CG11350 and ATTanz_1_1G15490 and ATTanz_1_1G42390 and ATTanz_1_1G59910 and ATTanz_1_1G70640 and ATTanz_1_2G14190 and ATTanz_1_2G29960 and ATTanz_1_3G30260 and ATTanz_1_4G28350 and ATTanz_1_5G66040 and AtCg00070 and AtCg00080 and AtCg00220 and AtCg00270 and AtCg00300 and AtCg00550 and AtCg00560 and AtCg00570 and AtCg00580 and AtCg00690 and AtCg00700 | -
photosystem II | 2 H2O, water [chloroplast] + 4 H+, proton [chloroplast] + 4 Photon [chloroplast] + 2 Plastoquinone-9 [chloroplast] + 0.00847227 prot_G00024 [chloroplast] + 0.00585607 prot_G00137 [chloroplast] + 0.00852701 prot_G00232 [chloroplast] + 0.0043989 prot_G00284 [chloroplast] + 0.00411388 prot_G00503 [chloroplast] + 0.00354605 prot_G00579 [chloroplast] + 0.00334461 prot_G00816 [chloroplast] + 0.00721216 prot_G01079 [chloroplast] + 0.0106338 prot_G01365 [chloroplast] + 0.0118793 prot_G01589 [chloroplast] + 0.0170967 prot_G01639 [chloroplast] + 0.0266649 prot_G01698 [chloroplast] + 0.0033811 prot_G01765 [chloroplast] + 0.0144323 prot_P56761 [chloroplast] + 0.00342562 prot_P56779 [chloroplast] + 0.00150243 prot_P56781 [chloroplast] + 0.0025454 prot_P56782 [chloroplast] + 0.00239724 prot_P56790 [chloroplast] + 0.00163125 prot_P60129 [chloroplast] + 0.00139477 prot_P61839 [chloroplast] + 0.00161446 prot_P62095 [chloroplast] + 0.00152104 prot_P62100 [chloroplast] + 0.00138054 prot_P62109 [chloroplast] + 0.00172321 prot_P62113 [chloroplast] => O2, oxygen [chloroplast] + 4 H+, proton [thylakoidLumen] + 2 Plastoquinol-9 [chloroplast] | several | 1.10.3.9 | ATTanz_1_CG10300 and ATTanz_1_CG10540 and ATTanz_1_CG10930 and ATTanz_1_CG11360 and ATTanz_1_1G15490 and ATTanz_1_1G42390 and ATTanz_1_1G59910 and ATTanz_1_1G70640 and ATTanz_1_2G14190 and ATTanz_1_2G29960 and ATTanz_1_3G30260 and ATTanz_1_4G28350 and ATTanz_1_5G66040 and AtCg00070 and AtCg00080 and AtCg00220 and AtCg00270 and AtCg00300 and AtCg00550 and AtCg00560 and AtCg00570 and AtCg00580 and AtCg00690 and AtCg00700 | -
photosystem II | 2 H2O, water [chloroplast] + 4 H+, proton [chloroplast] + 4 Photon [chloroplast] + 2 Plastoquinone-9 [chloroplast] + 0.00847227 prot_G00024 [chloroplast] + 0.00585607 prot_G00137 [chloroplast] + 0.00852701 prot_G00232 [chloroplast] + 0.0043989 prot_G00284 [chloroplast] + 0.00411388 prot_G00503 [chloroplast] + 0.00354605 prot_G00579 [chloroplast] + 0.00334461 prot_G00816 [chloroplast] + 0.00721216 prot_G01079 [chloroplast] + 0.0106338 prot_G01365 [chloroplast] + 0.0033811 prot_G01664 [chloroplast] + 0.0170967 prot_G01673 [chloroplast] + 0.0118793 prot_G01706 [chloroplast] + 0.014829 prot_G01779 [chloroplast] + 0.0144323 prot_P56761 [chloroplast] + 0.00342562 prot_P56779 [chloroplast] + 0.00150243 prot_P56781 [chloroplast] + 0.0025454 prot_P56782 [chloroplast] + 0.00239724 prot_P56790 [chloroplast] + 0.00163125 prot_P60129 [chloroplast] + 0.00139477 prot_P61839 [chloroplast] + 0.00161446 prot_P62095 [chloroplast] + 0.00152104 prot_P62100 [chloroplast] + 0.00138054 prot_P62109 [chloroplast] + 0.00172321 prot_P62113 [chloroplast] => O2, oxygen [chloroplast] + 4 H+, proton [thylakoidLumen] + 2 Plastoquinol-9 [chloroplast] | several | 1.10.3.9 | ATTanz_1_CG10190 and ATTanz_1_CG10430 and ATTanz_1_CG11250 and ATTanz_1_CG11260 and ATTanz_1_1G15490 and ATTanz_1_1G42390 and ATTanz_1_1G59910 and ATTanz_1_1G70640 and ATTanz_1_2G14190 and ATTanz_1_2G29960 and ATTanz_1_3G30260 and ATTanz_1_4G28350 and ATTanz_1_5G66040 and AtCg00070 and AtCg00080 and AtCg00220 and AtCg00270 and AtCg00300 and AtCg00550 and AtCg00560 and AtCg00570 and AtCg00580 and AtCg00690 and AtCg00700 | -
photosystem II | 2 H2O, water [chloroplast] + 4 H+, proton [chloroplast] + 4 Photon [chloroplast] + 2 Plastoquinone-9 [chloroplast] + 0.00847227 prot_G00024 [chloroplast] + 0.00585607 prot_G00137 [chloroplast] + 0.00852701 prot_G00232 [chloroplast] + 0.0043989 prot_G00284 [chloroplast] + 0.00411388 prot_G00503 [chloroplast] + 0.00354605 prot_G00579 [chloroplast] + 0.00334461 prot_G00816 [chloroplast] + 0.00721216 prot_G01079 [chloroplast] + 0.0106338 prot_G01365 [chloroplast] + 0.0170967 prot_G01673 [chloroplast] + 0.0118793 prot_G01761 [chloroplast] + 0.0033811 prot_G01765 [chloroplast] + 0.014829 prot_G01779 [chloroplast] + 0.0144323 prot_P56761 [chloroplast] + 0.00342562 prot_P56779 [chloroplast] + 0.00150243 prot_P56781 [chloroplast] + 0.0025454 prot_P56782 [chloroplast] + 0.00239724 prot_P56790 [chloroplast] + 0.00163125 prot_P60129 [chloroplast] + 0.00139477 prot_P61839 [chloroplast] + 0.00161446 prot_P62095 [chloroplast] + 0.00152104 prot_P62100 [chloroplast] + 0.00138054 prot_P62109 [chloroplast] + 0.00172321 prot_P62113 [chloroplast] => O2, oxygen [chloroplast] + 4 H+, proton [thylakoidLumen] + 2 Plastoquinol-9 [chloroplast] | several | 1.10.3.9 | ATTanz_1_CG10430 and ATTanz_1_CG11250 and ATTanz_1_CG11360 and ATTanz_1_CG12230 and ATTanz_1_1G15490 and ATTanz_1_1G42390 and ATTanz_1_1G59910 and ATTanz_1_1G70640 and ATTanz_1_2G14190 and ATTanz_1_2G29960 and ATTanz_1_3G30260 and ATTanz_1_4G28350 and ATTanz_1_5G66040 and AtCg00070 and AtCg00080 and AtCg00220 and AtCg00270 and AtCg00300 and AtCg00550 and AtCg00560 and AtCg00570 and AtCg00580 and AtCg00690 and AtCg00700 | -
photosystem II | 2 H2O, water [chloroplast] + 4 H+, proton [chloroplast] + 4 Photon [chloroplast] + 2 Plastoquinone-9 [chloroplast] + 0.00847227 prot_G00024 [chloroplast] + 0.00585607 prot_G00137 [chloroplast] + 0.00852701 prot_G00232 [chloroplast] + 0.0043989 prot_G00284 [chloroplast] + 0.00411388 prot_G00503 [chloroplast] + 0.00354605 prot_G00579 [chloroplast] + 0.00334461 prot_G00816 [chloroplast] + 0.00721216 prot_G01079 [chloroplast] + 0.0106338 prot_G01365 [chloroplast] + 0.0118793 prot_G01706 [chloroplast] + 0.0033811 prot_G01740 [chloroplast] + 0.0167511 prot_G01767 [chloroplast] + 0.014829 prot_G01779 [chloroplast] + 0.0144323 prot_P56761 [chloroplast] + 0.00342562 prot_P56779 [chloroplast] + 0.00150243 prot_P56781 [chloroplast] + 0.0025454 prot_P56782 [chloroplast] + 0.00239724 prot_P56790 [chloroplast] + 0.00163125 prot_P60129 [chloroplast] + 0.00139477 prot_P61839 [chloroplast] + 0.00161446 prot_P62095 [chloroplast] + 0.00152104 prot_P62100 [chloroplast] + 0.00138054 prot_P62109 [chloroplast] + 0.00172321 prot_P62113 [chloroplast] => O2, oxygen [chloroplast] + 4 H+, proton [thylakoidLumen] + 2 Plastoquinol-9 [chloroplast] | several | 1.10.3.9 | ATTanz_1_CG10190 and ATTanz_1_CG10430 and ATTanz_1_CG11160 and ATTanz_1_CG11350 and ATTanz_1_1G15490 and ATTanz_1_1G42390 and ATTanz_1_1G59910 and ATTanz_1_1G70640 and ATTanz_1_2G14190 and ATTanz_1_2G29960 and ATTanz_1_3G30260 and ATTanz_1_4G28350 and ATTanz_1_5G66040 and AtCg00070 and AtCg00080 and AtCg00220 and AtCg00270 and AtCg00300 and AtCg00550 and AtCg00560 and AtCg00570 and AtCg00580 and AtCg00690 and AtCg00700 | -
photosystem II | 2 H2O, water [chloroplast] + 4 H+, proton [chloroplast] + 4 Photon [chloroplast] + 2 Plastoquinone-9 [chloroplast] + 0.00847227 prot_G00024 [chloroplast] + 0.00585607 prot_G00137 [chloroplast] + 0.00852701 prot_G00232 [chloroplast] + 0.0043989 prot_G00284 [chloroplast] + 0.00411388 prot_G00503 [chloroplast] + 0.00354605 prot_G00579 [chloroplast] + 0.00334461 prot_G00816 [chloroplast] + 0.00721216 prot_G01079 [chloroplast] + 0.0106338 prot_G01365 [chloroplast] + 0.0118793 prot_G01706 [chloroplast] + 0.0170967 prot_G01717 [chloroplast] + 0.0033811 prot_G01765 [chloroplast] + 0.014829 prot_G01779 [chloroplast] + 0.0144323 prot_P56761 [chloroplast] + 0.00342562 prot_P56779 [chloroplast] + 0.00150243 prot_P56781 [chloroplast] + 0.0025454 prot_P56782 [chloroplast] + 0.00239724 prot_P56790 [chloroplast] + 0.00163125 prot_P60129 [chloroplast] + 0.00139477 prot_P61839 [chloroplast] + 0.00161446 prot_P62095 [chloroplast] + 0.00152104 prot_P62100 [chloroplast] + 0.00138054 prot_P62109 [chloroplast] + 0.00172321 prot_P62113 [chloroplast] => O2, oxygen [chloroplast] + 4 H+, proton [thylakoidLumen] + 2 Plastoquinol-9 [chloroplast] | several | 1.10.3.9 | ATTanz_1_CG10190 and ATTanz_1_CG10430 and ATTanz_1_CG11150 and ATTanz_1_CG11360 and ATTanz_1_1G15490 and ATTanz_1_1G42390 and ATTanz_1_1G59910 and ATTanz_1_1G70640 and ATTanz_1_2G14190 and ATTanz_1_2G29960 and ATTanz_1_3G30260 and ATTanz_1_4G28350 and ATTanz_1_5G66040 and AtCg00070 and AtCg00080 and AtCg00220 and AtCg00270 and AtCg00300 and AtCg00550 and AtCg00560 and AtCg00570 and AtCg00580 and AtCg00690 and AtCg00700 | -
photosystem II | 2 H2O, water [chloroplast] + 4 H+, proton [chloroplast] + 4 Photon [chloroplast] + 2 Plastoquinone-9 [chloroplast] + 0.00847227 prot_G00024 [chloroplast] + 0.00585607 prot_G00137 [chloroplast] + 0.00852701 prot_G00232 [chloroplast] + 0.0043989 prot_G00284 [chloroplast] + 0.00411388 prot_G00503 [chloroplast] + 0.00354605 prot_G00579 [chloroplast] + 0.00334461 prot_G00816 [chloroplast] + 0.00721216 prot_G01079 [chloroplast] + 0.0106338 prot_G01365 [chloroplast] + 0.0170967 prot_G01639 [chloroplast] + 0.0033811 prot_G01684 [chloroplast] + 0.0266649 prot_G01696 [chloroplast] + 0.0118793 prot_G01726 [chloroplast] + 0.0144323 prot_P56761 [chloroplast] + 0.00342562 prot_P56779 [chloroplast] + 0.00150243 prot_P56781 [chloroplast] + 0.0025454 prot_P56782 [chloroplast] + 0.00239724 prot_P56790 [chloroplast] + 0.00163125 prot_P60129 [chloroplast] + 0.00139477 prot_P61839 [chloroplast] + 0.00161446 prot_P62095 [chloroplast] + 0.00152104 prot_P62100 [chloroplast] + 0.00138054 prot_P62109 [chloroplast] + 0.00172321 prot_P62113 [chloroplast] => O2, oxygen [chloroplast] + 4 H+, proton [thylakoidLumen] + 2 Plastoquinol-9 [chloroplast] | several | 1.10.3.9 | ATTanz_1_CG10040 and ATTanz_1_CG10590 and ATTanz_1_CG10930 and ATTanz_1_CG11570 and ATTanz_1_1G15490 and ATTanz_1_1G42390 and ATTanz_1_1G59910 and ATTanz_1_1G70640 and ATTanz_1_2G14190 and ATTanz_1_2G29960 and ATTanz_1_3G30260 and ATTanz_1_4G28350 and ATTanz_1_5G66040 and AtCg00070 and AtCg00080 and AtCg00220 and AtCg00270 and AtCg00300 and AtCg00550 and AtCg00560 and AtCg00570 and AtCg00580 and AtCg00690 and AtCg00700 | -
photosystem II | 2 H2O, water [chloroplast] + 4 H+, proton [chloroplast] + 4 Photon [chloroplast] + 2 Plastoquinone-9 [chloroplast] + 0.00847227 prot_G00024 [chloroplast] + 0.00585607 prot_G00137 [chloroplast] + 0.00852701 prot_G00232 [chloroplast] + 0.0043989 prot_G00284 [chloroplast] + 0.00411388 prot_G00503 [chloroplast] + 0.00354605 prot_G00579 [chloroplast] + 0.00334461 prot_G00816 [chloroplast] + 0.00721216 prot_G01079 [chloroplast] + 0.0106338 prot_G01365 [chloroplast] + 0.0118793 prot_G01589 [chloroplast] + 0.0033811 prot_G01636 [chloroplast] + 0.0167511 prot_G01767 [chloroplast] + 0.014829 prot_G01779 [chloroplast] + 0.0144323 prot_P56761 [chloroplast] + 0.00342562 prot_P56779 [chloroplast] + 0.00150243 prot_P56781 [chloroplast] + 0.0025454 prot_P56782 [chloroplast] + 0.00239724 prot_P56790 [chloroplast] + 0.00163125 prot_P60129 [chloroplast] + 0.00139477 prot_P61839 [chloroplast] + 0.00161446 prot_P62095 [chloroplast] + 0.00152104 prot_P62100 [chloroplast] + 0.00138054 prot_P62109 [chloroplast] + 0.00172321 prot_P62113 [chloroplast] => O2, oxygen [chloroplast] + 4 H+, proton [thylakoidLumen] + 2 Plastoquinol-9 [chloroplast] | several | 1.10.3.9 | ATTanz_1_CG10300 and ATTanz_1_CG10430 and ATTanz_1_CG11040 and ATTanz_1_CG11350 and ATTanz_1_1G15490 and ATTanz_1_1G42390 and ATTanz_1_1G59910 and ATTanz_1_1G70640 and ATTanz_1_2G14190 and ATTanz_1_2G29960 and ATTanz_1_3G30260 and ATTanz_1_4G28350 and ATTanz_1_5G66040 and AtCg00070 and AtCg00080 and AtCg00220 and AtCg00270 and AtCg00300 and AtCg00550 and AtCg00560 and AtCg00570 and AtCg00580 and AtCg00690 and AtCg00700 | -
photosystem II | 2 H2O, water [chloroplast] + 4 H+, proton [chloroplast] + 4 Photon [chloroplast] + 2 Plastoquinone-9 [chloroplast] + 0.00847227 prot_G00024 [chloroplast] + 0.00585607 prot_G00137 [chloroplast] + 0.00852701 prot_G00232 [chloroplast] + 0.0043989 prot_G00284 [chloroplast] + 0.00411388 prot_G00503 [chloroplast] + 0.00354605 prot_G00579 [chloroplast] + 0.00334461 prot_G00816 [chloroplast] + 0.00721216 prot_G01079 [chloroplast] + 0.0106338 prot_G01365 [chloroplast] + 0.0118793 prot_G01589 [chloroplast] + 0.0170967 prot_G01601 [chloroplast] + 0.0033811 prot_G01765 [chloroplast] + 0.014829 prot_G01779 [chloroplast] + 0.0144323 prot_P56761 [chloroplast] + 0.00342562 prot_P56779 [chloroplast] + 0.00150243 prot_P56781 [chloroplast] + 0.0025454 prot_P56782 [chloroplast] + 0.00239724 prot_P56790 [chloroplast] + 0.00163125 prot_P60129 [chloroplast] + 0.00139477 prot_P61839 [chloroplast] + 0.00161446 prot_P62095 [chloroplast] + 0.00152104 prot_P62100 [chloroplast] + 0.00138054 prot_P62109 [chloroplast] + 0.00172321 prot_P62113 [chloroplast] => O2, oxygen [chloroplast] + 4 H+, proton [thylakoidLumen] + 2 Plastoquinol-9 [chloroplast] | several | 1.10.3.9 | ATTanz_1_CG10300 and ATTanz_1_CG10430 and ATTanz_1_CG11030 and ATTanz_1_CG11360 and ATTanz_1_1G15490 and ATTanz_1_1G42390 and ATTanz_1_1G59910 and ATTanz_1_1G70640 and ATTanz_1_2G14190 and ATTanz_1_2G29960 and ATTanz_1_3G30260 and ATTanz_1_4G28350 and ATTanz_1_5G66040 and AtCg00070 and AtCg00080 and AtCg00220 and AtCg00270 and AtCg00300 and AtCg00550 and AtCg00560 and AtCg00570 and AtCg00580 and AtCg00690 and AtCg00700 | -
photosystem II | 2 H2O, water [chloroplast] + 4 H+, proton [chloroplast] + 4 Photon [chloroplast] + 2 Plastoquinone-9 [chloroplast] + 0.00847227 prot_G00024 [chloroplast] + 0.00585607 prot_G00137 [chloroplast] + 0.00852701 prot_G00232 [chloroplast] + 0.0043989 prot_G00284 [chloroplast] + 0.00411388 prot_G00503 [chloroplast] + 0.00354605 prot_G00579 [chloroplast] + 0.00334461 prot_G00816 [chloroplast] + 0.00721216 prot_G01079 [chloroplast] + 0.0106338 prot_G01365 [chloroplast] + 0.0033811 prot_G01568 [chloroplast] + 0.0118793 prot_G01589 [chloroplast] + 0.0170967 prot_G01731 [chloroplast] + 0.014829 prot_G01779 [chloroplast] + 0.0144323 prot_P56761 [chloroplast] + 0.00342562 prot_P56779 [chloroplast] + 0.00150243 prot_P56781 [chloroplast] + 0.0025454 prot_P56782 [chloroplast] + 0.00239724 prot_P56790 [chloroplast] + 0.00163125 prot_P60129 [chloroplast] + 0.00139477 prot_P61839 [chloroplast] + 0.00161446 prot_P62095 [chloroplast] + 0.00152104 prot_P62100 [chloroplast] + 0.00138054 prot_P62109 [chloroplast] + 0.00172321 prot_P62113 [chloroplast] => O2, oxygen [chloroplast] + 4 H+, proton [thylakoidLumen] + 2 Plastoquinol-9 [chloroplast] | several | 1.10.3.9 | ATTanz_1_CG10300 and ATTanz_1_CG10430 and ATTanz_1_CG10940 and ATTanz_1_CG11450 and ATTanz_1_1G15490 and ATTanz_1_1G42390 and ATTanz_1_1G59910 and ATTanz_1_1G70640 and ATTanz_1_2G14190 and ATTanz_1_2G29960 and ATTanz_1_3G30260 and ATTanz_1_4G28350 and ATTanz_1_5G66040 and AtCg00070 and AtCg00080 and AtCg00220 and AtCg00270 and AtCg00300 and AtCg00550 and AtCg00560 and AtCg00570 and AtCg00580 and AtCg00690 and AtCg00700 | -
photosystem II | 2 H2O, water [chloroplast] + 4 H+, proton [chloroplast] + 4 Photon [chloroplast] + 2 Plastoquinone-9 [chloroplast] + 0.00847227 prot_G00024 [chloroplast] + 0.00585607 prot_G00137 [chloroplast] + 0.00852701 prot_G00232 [chloroplast] + 0.0043989 prot_G00284 [chloroplast] + 0.00411388 prot_G00503 [chloroplast] + 0.00354605 prot_G00579 [chloroplast] + 0.00334461 prot_G00816 [chloroplast] + 0.00721216 prot_G01079 [chloroplast] + 0.0106338 prot_G01365 [chloroplast] + 0.0118793 prot_G01589 [chloroplast] + 0.0170967 prot_G01639 [chloroplast] + 0.0033811 prot_G01722 [chloroplast] + 0.014829 prot_G01779 [chloroplast] + 0.0144323 prot_P56761 [chloroplast] + 0.00342562 prot_P56779 [chloroplast] + 0.00150243 prot_P56781 [chloroplast] + 0.0025454 prot_P56782 [chloroplast] + 0.00239724 prot_P56790 [chloroplast] + 0.00163125 prot_P60129 [chloroplast] + 0.00139477 prot_P61839 [chloroplast] + 0.00161446 prot_P62095 [chloroplast] + 0.00152104 prot_P62100 [chloroplast] + 0.00138054 prot_P62109 [chloroplast] + 0.00172321 prot_P62113 [chloroplast] => O2, oxygen [chloroplast] + 4 H+, proton [thylakoidLumen] + 2 Plastoquinol-9 [chloroplast] | several | 1.10.3.9 | ATTanz_1_CG10300 and ATTanz_1_CG10430 and ATTanz_1_CG10930 and ATTanz_1_CG11460 and ATTanz_1_1G15490 and ATTanz_1_1G42390 and ATTanz_1_1G59910 and ATTanz_1_1G70640 and ATTanz_1_2G14190 and ATTanz_1_2G29960 and ATTanz_1_3G30260 and ATTanz_1_4G28350 and ATTanz_1_5G66040 and AtCg00070 and AtCg00080 and AtCg00220 and AtCg00270 and AtCg00300 and AtCg00550 and AtCg00560 and AtCg00570 and AtCg00580 and AtCg00690 and AtCg00700 | -
photosystem II | 2 H2O, water [chloroplast] + 4 H+, proton [chloroplast] + 4 Photon [chloroplast] + 2 Plastoquinone-9 [chloroplast] + 0.00847227 prot_G00024 [chloroplast] + 0.00585607 prot_G00137 [chloroplast] + 0.00852701 prot_G00232 [chloroplast] + 0.0043989 prot_G00284 [chloroplast] + 0.00411388 prot_G00503 [chloroplast] + 0.00354605 prot_G00579 [chloroplast] + 0.00334461 prot_G00816 [chloroplast] + 0.00721216 prot_G01079 [chloroplast] + 0.0106338 prot_G01365 [chloroplast] + 0.0033811 prot_G01636 [chloroplast] + 0.0266649 prot_G01698 [chloroplast] + 0.0118793 prot_G01706 [chloroplast] + 0.0167511 prot_G01767 [chloroplast] + 0.0144323 prot_P56761 [chloroplast] + 0.00342562 prot_P56779 [chloroplast] + 0.00150243 prot_P56781 [chloroplast] + 0.0025454 prot_P56782 [chloroplast] + 0.00239724 prot_P56790 [chloroplast] + 0.00163125 prot_P60129 [chloroplast] + 0.00139477 prot_P61839 [chloroplast] + 0.00161446 prot_P62095 [chloroplast] + 0.00152104 prot_P62100 [chloroplast] + 0.00138054 prot_P62109 [chloroplast] + 0.00172321 prot_P62113 [chloroplast] => O2, oxygen [chloroplast] + 4 H+, proton [thylakoidLumen] + 2 Plastoquinol-9 [chloroplast] | several | 1.10.3.9 | ATTanz_1_CG10190 and ATTanz_1_CG10540 and ATTanz_1_CG11040 and ATTanz_1_CG11350 and ATTanz_1_1G15490 and ATTanz_1_1G42390 and ATTanz_1_1G59910 and ATTanz_1_1G70640 and ATTanz_1_2G14190 and ATTanz_1_2G29960 and ATTanz_1_3G30260 and ATTanz_1_4G28350 and ATTanz_1_5G66040 and AtCg00070 and AtCg00080 and AtCg00220 and AtCg00270 and AtCg00300 and AtCg00550 and AtCg00560 and AtCg00570 and AtCg00580 and AtCg00690 and AtCg00700 | -

Subsystem: Lightreactions